Cardiolipin Biosynthesis CL(20:5(5Z,8Z,11Z,14Z,17Z)/20:4(5Z,8Z,11Z,14Z)/20:2(11Z,14Z)/20:5(5Z,8Z,11Z,14Z,17Z)) (SMP0250758)

Organism: Homo sapiens
Category: Metabolite Pathway / Metabolic

Description:
Cardiolipin (CL) is an important component of the inner mitochondrial membrane where it constitutes about 20% of the total lipid composition. It is essential for the optimal function of numerous enzymes that are involved in mitochondrial energy metabolism (Wikipedia). Cardiolipin biosynthesis occurs mainly in the mitochondria, but there also exists an alternative synthesis route for CDP-diacylglycerol that takes place in the endoplasmic reticulum. This second route may supplement this pathway. All membrane-localized enzymes are coloured dark green in the image. First, dihydroxyacetone phosphate (or glycerone phosphate) from glycolysis is used by the cytosolic enzyme glycerol-3-phosphate dehydrogenase [NAD(+)] to synthesize sn-glycerol 3-phosphate. Second, the mitochondrial outer membrane enzyme glycerol-3-phosphate acyltransferase esterifies an acyl-group to the sn-1 position of sn-glycerol 3-phosphate to form 1-acyl-sn-glycerol 3-phosphate (lysophosphatidic acid or LPA). Third, the enzyme 1-acyl-sn-glycerol-3-phosphate acyltransferase converts LPA into phosphatidic acid (PA or 1,2-diacyl-sn-glycerol 3-phosphate) by esterifying an acyl-group to the sn-2 position of the glycerol backbone. PA is then transferred to the inner mitochondrial membrane to continue cardiolipin synthesis. Fourth, magnesium-dependent phosphatidate cytidylyltransferase catalyzes the conversion of PA into CDP-diacylglycerol. Fifth, CDP-diacylglycerol--glycerol-3-phosphate 3-phosphatidyltransferase synthesizes phosphatidylglycerophosphate (PGP). Sixth, phosphatidylglycerophosphatase and protein-tyrosine phosphatase dephosphorylates PGP to form phosphatidylglycerol (PG). Last, cardiolipin synthase catalyzes the synthesis of cardiolipin by transferring a phosphatidyl group from a second CDP-diacylglycerol to PG. It requires a divalent metal cation cofactor.

Proteins:
Glycerol-3-phosphate dehydrogenase [NAD(+)], cytoplasmic (GPD1, P21695); 1-Acyl-sn-glycerol-3-phosphate acyltransferase epsilon (AGPAT5, Q9NUQ2); Phosphatidate cytidylyltransferase 2 (CDS2, O95674); CDP-diacylglycerol--glycerol-3-phosphate 3-phosphatidyltransferase, mitochondrial (PGS1, Q32NB8); Phosphatidylglycerophosphatase and protein-tyrosine phosphatase 1 (PTPMT1, Q8WUK0); Cardiolipin synthase (CRLS1, Q9UJA2); Glycerol-3-phosphate acyltransferase

Genes in the diagram:
GPAM

Metabolites:
Arachidonyl-CoA; Coenzyme A; Cytidine monophosphate; Cytidine triphosphate; Dihydroxyacetone phosphate; Eicosapentaenoyl-CoA; Glycerol 3-phosphate; Hydrogen Ion; LysoPA(20:5(5Z,8Z,11Z,14Z,17Z)/0:0); NAD; NADH; PA(20:5(5Z,8Z,11Z,14Z,17Z)/20:4(5Z,8Z,11Z,14Z)); PG(16:0/16:0); Phosphate; Pyrophosphate; Water

Reactions among these elements:
1. Dihydroxyacetone phosphate + NADH => Glycerol 3-phosphate + NAD; catalyst: Glycerol-3-phosphate dehydrogenase [NAD(+)], cytoplasmic (GPD1)
2. Eicosapentaenoyl-CoA + Glycerol 3-phosphate => Coenzyme A + LysoPA(20:5(5Z,8Z,11Z,14Z,17Z)/0:0); catalyst: Glycerol-3-phosphate acyltransferase (GPAM)

References:
PMID 16678169, PMID 21173190, PMID 22409430, PMID 18238778, PMID 24549054, PMID 7772607, PMID 14702039, PMID 17974005